Sulfur Metabolism (Ethanesulfonate) (SMP0422914)

Organism: Prevotella intermedia ATCC 25611 = DSM 20706
Category: Metabolite Pathway / Metabolic
Propagated by homology from SMP0000942

Description:
The sulfur metabolism pathway starts in three possible ways. The first is the uptake of sulfate through an active transport reaction via a sulfate transport system containing an ATP-binding protein which hydrolyses ATP. Sulfate is converted by the sulfate adenylyltransferase enzymatic complex to adenosine phosphosulfate through the addition of adenine from a molecule of ATP, along with one phosphate group. Adenosine phosphosulfate is further converted to phoaphoadenosine phosphosulfate through an ATP hydrolysis and dehydrogenation reaction by the adenylyl-sulfate kinase. Phoaphoadenosine phosphosulfate is finally dehydrogenated and converted to sulfite by phosphoadenosine phosphosulfate reductase. This reaction requires magnesium, and adenosine 3',5'-diphosphate is the bi-product. A thioredoxin is also oxidized. Sulfite can also be produced from the dehydrogenation of cyanide along with the conversion of thiosulfate to thiocyanate by the thiosulfate sulfurtransferase enzymatic complex. Sulfite next undergoes a series of reactions that lead to the production of pyruvic acid, which is a precursor for pathways such as gluconeogenesis. The first reaction in this series is the conversion of sulfite to hydrogen sulfide through hygrogenation and the deoxygenation of sulfite to form a water molecule. The reaction is catalyzed by the sulfite reductase [NADPH] flavoprotein alpha and beta components. Siroheme, 4Fe-4S, flavin mononucleotide, and FAD function as cofactors or prosthetic groups. Hydrogen sulfide next undergoes dehydrogenation in a reversible reaction to form L-Cysteine and acetic acid, via the cysteine synthase complex and the coenzyme pyridoxal 5'-phosphate. L-Cysteine is dehydrogenated and converted to 2-aminoacrylic acid (a bronsted acid) and hydrogen sulfide(which may be reused) by a larger enzymatic complex composed of cysteine synthase A/B, protein malY, cystathionine-β-lyase, and tryptophanase, along with the coenzyme pyridoxal 5'-phosphate. 2-aminoacrylic acid isomerizes to 2-iminopropanoate, which along with a water molecule and a hydrogen ion is lastly converted to pyruvic acid and ammonium in a spontaneous fashion. The second possible initial starting point for sulfur metabolism is the import of taurine(an alternate sulfur source) into the cytoplasm via the taurine ABC transporter complex. Taurine, oxoglutaric acid, and oxygen are converted to sulfite by the alpha-ketoglutarate-dependent taurine dioxygenase. Carbon dioxide, succinic acid, and aminoacetaldehyde are bi-products of this reaction. Sulfite next enters pyruvic acid synthesis as already described. The third variant of sulfur metabolism starts with the import of an alkyl sulfate, in this case 1-butanesulfonate, into the cytoplasm via an aliphatic sulfonate ABC transporter complex which hydrolyses ATP. 1-butanesulfonate is dehydrogenated and along with oxygen is converted to sulfite and betaine aldehyde by the FMNH2-dependent alkanesulfonate monooxygenase enzyme. Water and flavin mononucleotide(which is used in a subsequent reaction as a prosthetic group) are also produced. Sulfite is next converted to pyruvic acid by the process already described.